One subsystem of AGORA2 Salmonella enterica subsp enterica serovar Typhimurium str STm8, a genome-scale metabolic model of Salmonella enterica subsp enterica serovar Typhimurium str STm8, version 2.01: 3 reactions and 10 genes.

1. Superoxide Dismutase, EC 1.15.1.1
   2 H+ + 2 superoxide => Hydrogen peroxide + O2  (cytosol)
   Genes: B576_RS44985 or B576_RS50730 or (B576_RS50770 or B576_RS45540) or WP_000122635.1

2. hydrogen peroxide reductase (thioredoxin), EC 1.11.1.7
   Hydrogen peroxide + Reduced thioredoxin => 2 H2O + Oxidized thioredoxin  (cytosol)
   Genes: B576_RS38975

3. Hydrogen-Peroxide:Hydrogen-Peroxide Oxidoreductase Ec:1.11.1.6
   2 Hydrogen peroxide => 2 H2O + O2  (cytosol)
   Genes: (WP_000019119.1 or B576_RS50190 or WP_000488349.1 or B576_RS45235) or (WP_000488349.1 or B576_RS45235 or WP_000019119.1 or B576_RS50190)

Genes: B576_RS44985, B576_RS50730, B576_RS50770, B576_RS45540, WP_000122635.1, B576_RS38975, WP_000019119.1, B576_RS50190, WP_000488349.1, B576_RS45235

Subsystem: ROS detoxification